Protein assembly in Homo sapiens
Subsystem of O_786 (SysBioChalmers/EnzymeConstrained_humanModels), a genome-scale metabolic model of Homo sapiens. It holds 7 reactions and 4 genes.

1. HMR_5151
   1827 ATP + 13 glycyl-tRNA(gly) + 1828 H2O + 63 L-alanyl-tRNA(ala) + 27 L-arginyl-tRNA(arg) + 17 L-asparaginyl-tRNA(asn) + 36 L-aspartyl-tRNA(asp) + 35 L-cysteinyl-tRNA(cys) + 20 L-glutaminyl-tRNA(gln) + 62 L-glutamyl-tRNA(glu) + 16 L-histidyl-tRNA(his) + 9 L-isoleucyl-tRNA(ile) + 64 L-leucyl-tRNA(leu) + 60 L-lysyl-tRNA(lys) + 7 L-methionyl-tRNA(met) + 35 L-phenylalanyl-tRNA(phe) + 24 L-prolyl-tRNA(pro) + 28 L-seryl-tRNA(ser) + 29 L-threonyl-tRNA(thr) + 2 L-tryptophanyl-tRNA(trp) + 19 L-tyrosyl-tRNA(tyr) + 43 L-valyl-tRNA(val) -> 1827 ADP + albumin + 2425 H+ + 1827 Pi + 63 tRNA(ala) + 27 tRNA(arg) + 17 tRNA(asn) + 36 tRNA(asp) + 35 tRNA(cys) + 20 tRNA(gln) + 62 tRNA(glu) + 13 tRNA(gly) + 16 tRNA(his) + 9 tRNA(ile) + 64 tRNA(leu) + 60 tRNA(lys) + 7 tRNA(met) + 35 tRNA(phe) + 24 tRNA(pro) + 28 tRNA(ser) + 29 tRNA(thr) + 2 tRNA(trp) + 19 tRNA(tyr) + 43 tRNA(val)  (cytosol)
   Genes: ALB

2. HMR_5153
   1254 ATP + 24 glycyl-tRNA(gly) + 1255 H2O + 26 L-alanyl-tRNA(ala) + 7 L-arginyl-tRNA(arg) + 19 L-asparaginyl-tRNA(asn) + 24 L-aspartyl-tRNA(asp) + 3 L-cysteinyl-tRNA(cys) + 18 L-glutaminyl-tRNA(gln) + 32 L-glutamyl-tRNA(glu) + 13 L-histidyl-tRNA(his) + 20 L-isoleucyl-tRNA(ile) + 51 L-leucyl-tRNA(leu) + 34 L-lysyl-tRNA(lys) + 10 L-methionyl-tRNA(met) + 27 L-phenylalanyl-tRNA(phe) + 19 L-prolyl-tRNA(pro) + 25 L-seryl-tRNA(ser) + 30 L-threonyl-tRNA(thr) + 3 L-tryptophanyl-tRNA(trp) + 6 L-tyrosyl-tRNA(tyr) + 27 L-valyl-tRNA(val) -> 1254 ADP + antitrypsin + 1657 H+ + 1254 Pi + 26 tRNA(ala) + 7 tRNA(arg) + 19 tRNA(asn) + 24 tRNA(asp) + 3 tRNA(cys) + 18 tRNA(gln) + 32 tRNA(glu) + 24 tRNA(gly) + 13 tRNA(his) + 20 tRNA(ile) + 51 tRNA(leu) + 34 tRNA(lys) + 10 tRNA(met) + 27 tRNA(phe) + 19 tRNA(pro) + 25 tRNA(ser) + 30 tRNA(thr) + 3 tRNA(trp) + 6 tRNA(tyr) + 27 tRNA(val)  (cytosol)
   Genes: SERPINA1

3. HMR_5155
   372 ATP + 6 glycyl-tRNA(gly) + 373 H2O + 11 L-alanyl-tRNA(ala) + 9 L-arginyl-tRNA(arg) + L-asparaginyl-tRNA(asn) + 8 L-aspartyl-tRNA(asp) + 2 L-cysteinyl-tRNA(cys) + 7 L-glutaminyl-tRNA(gln) + 5 L-glutamyl-tRNA(glu) + L-histidyl-tRNA(his) + 4 L-isoleucyl-tRNA(ile) + 20 L-leucyl-tRNA(leu) + 4 L-lysyl-tRNA(lys) + 5 L-methionyl-tRNA(met) + 3 L-phenylalanyl-tRNA(phe) + 9 L-prolyl-tRNA(pro) + 8 L-seryl-tRNA(ser) + 6 L-threonyl-tRNA(thr) + 4 L-tyrosyl-tRNA(tyr) + 11 L-valyl-tRNA(val) -> 372 ADP + apo-[ACP] + 496 H+ + 372 Pi + 11 tRNA(ala) + 9 tRNA(arg) + tRNA(asn) + 8 tRNA(asp) + 2 tRNA(cys) + 7 tRNA(gln) + 5 tRNA(glu) + 6 tRNA(gly) + tRNA(his) + 4 tRNA(ile) + 20 tRNA(leu) + 4 tRNA(lys) + 5 tRNA(met) + 3 tRNA(phe) + 9 tRNA(pro) + 8 tRNA(ser) + 6 tRNA(thr) + 4 tRNA(tyr) + 11 tRNA(val)  (cytosol)

4. HMR_5156
   261 ATP + 3 glycyl-tRNA(gly) + 262 H2O + 3 L-alanyl-tRNA(ala) + L-arginyl-tRNA(arg) + L-asparaginyl-tRNA(asn) + 13 L-aspartyl-tRNA(asp) + L-cysteinyl-tRNA(cys) + 3 L-glutaminyl-tRNA(gln) + 9 L-glutamyl-tRNA(glu) + L-histidyl-tRNA(his) + 8 L-isoleucyl-tRNA(ile) + 10 L-leucyl-tRNA(leu) + 7 L-lysyl-tRNA(lys) + 5 L-methionyl-tRNA(met) + 3 L-phenylalanyl-tRNA(phe) + 5 L-prolyl-tRNA(pro) + 3 L-seryl-tRNA(ser) + L-threonyl-tRNA(thr) + 4 L-tyrosyl-tRNA(tyr) + 6 L-valyl-tRNA(val) -> 261 ADP + 334 H+ + mitoApo-[ACP] + 261 Pi + 3 tRNA(ala) + tRNA(arg) + tRNA(asn) + 13 tRNA(asp) + tRNA(cys) + 3 tRNA(gln) + 9 tRNA(glu) + 3 tRNA(gly) + tRNA(his) + 8 tRNA(ile) + 10 tRNA(leu) + 7 tRNA(lys) + 5 tRNA(met) + 3 tRNA(phe) + 5 tRNA(pro) + 3 tRNA(ser) + tRNA(thr) + 4 tRNA(tyr) + 6 tRNA(val)  (cytosol)

5. HMR_5164
   2094 ATP + 52 glycyl-tRNA(gly) + 2095 H2O + 61 L-alanyl-tRNA(ala) + 27 L-arginyl-tRNA(arg) + 34 L-asparaginyl-tRNA(asn) + 45 L-aspartyl-tRNA(asp) + 40 L-cysteinyl-tRNA(cys) + 17 L-glutaminyl-tRNA(gln) + 42 L-glutamyl-tRNA(glu) + 19 L-histidyl-tRNA(his) + 15 L-isoleucyl-tRNA(ile) + 65 L-leucyl-tRNA(leu) + 58 L-lysyl-tRNA(lys) + 10 L-methionyl-tRNA(met) + 28 L-phenylalanyl-tRNA(phe) + 32 L-prolyl-tRNA(pro) + 41 L-seryl-tRNA(ser) + 30 L-threonyl-tRNA(thr) + 8 L-tryptophanyl-tRNA(trp) + 26 L-tyrosyl-tRNA(tyr) + 48 L-valyl-tRNA(val) -> m00186c + 2094 ADP + 2790 H+ + 2094 Pi + 61 tRNA(ala) + 27 tRNA(arg) + 34 tRNA(asn) + 45 tRNA(asp) + 40 tRNA(cys) + 17 tRNA(gln) + 42 tRNA(glu) + 52 tRNA(gly) + 19 tRNA(his) + 15 tRNA(ile) + 65 tRNA(leu) + 58 tRNA(lys) + 10 tRNA(met) + 28 tRNA(phe) + 32 tRNA(pro) + 41 tRNA(ser) + 30 tRNA(thr) + 8 tRNA(trp) + 26 tRNA(tyr) + 48 tRNA(val)  (cytosol)
   Genes: TFRC

6. HMR_5166, EC 3.4.24.19
   801 ATP + 11 glycyl-tRNA(gly) + 802 H2O + 23 L-alanyl-tRNA(ala) + 17 L-arginyl-tRNA(arg) + 5 L-asparaginyl-tRNA(asn) + 16 L-aspartyl-tRNA(asp) + 19 L-glutaminyl-tRNA(gln) + 30 L-glutamyl-tRNA(glu) + 6 L-histidyl-tRNA(his) + 41 L-leucyl-tRNA(leu) + 22 L-lysyl-tRNA(lys) + 4 L-methionyl-tRNA(met) + 8 L-phenylalanyl-tRNA(phe) + 10 L-prolyl-tRNA(pro) + 16 L-seryl-tRNA(ser) + 12 L-threonyl-tRNA(thr) + 5 L-tryptophanyl-tRNA(trp) + 7 L-tyrosyl-tRNA(tyr) + 15 L-valyl-tRNA(val) -> 801 ADP + apoA1 + 1061 H+ + 801 Pi + 23 tRNA(ala) + 17 tRNA(arg) + 5 tRNA(asn) + 16 tRNA(asp) + 19 tRNA(gln) + 30 tRNA(glu) + 11 tRNA(gly) + 6 tRNA(his) + 41 tRNA(leu) + 22 tRNA(lys) + 4 tRNA(met) + 8 tRNA(phe) + 10 tRNA(pro) + 16 tRNA(ser) + 12 tRNA(thr) + 5 tRNA(trp) + 7 tRNA(tyr) + 15 tRNA(val)  (cytosol)
   Genes: BMP1

7. HMR_5169
   855 ATP + 21 glycyl-tRNA(gly) + 856 H2O + 21 L-alanyl-tRNA(ala) + 20 L-arginyl-tRNA(arg) + 11 L-asparaginyl-tRNA(asn) + 10 L-aspartyl-tRNA(asp) + 5 L-cysteinyl-tRNA(cys) + 17 L-glutaminyl-tRNA(gln) + 22 L-glutamyl-tRNA(glu) + 6 L-histidyl-tRNA(his) + 10 L-isoleucyl-tRNA(ile) + 31 L-leucyl-tRNA(leu) + 19 L-lysyl-tRNA(lys) + 12 L-methionyl-tRNA(met) + 6 L-phenylalanyl-tRNA(phe) + 12 L-prolyl-tRNA(pro) + 20 L-seryl-tRNA(ser) + 12 L-threonyl-tRNA(thr) + 5 L-tryptophanyl-tRNA(trp) + 4 L-tyrosyl-tRNA(tyr) + 21 L-valyl-tRNA(val) -> 855 ADP + 1147 H+ + 855 Pi + STAR + 21 tRNA(ala) + 20 tRNA(arg) + 11 tRNA(asn) + 10 tRNA(asp) + 5 tRNA(cys) + 17 tRNA(gln) + 22 tRNA(glu) + 21 tRNA(gly) + 6 tRNA(his) + 10 tRNA(ile) + 31 tRNA(leu) + 19 tRNA(lys) + 12 tRNA(met) + 6 tRNA(phe) + 12 tRNA(pro) + 20 tRNA(ser) + 12 tRNA(thr) + 5 tRNA(trp) + 4 tRNA(tyr) + 21 tRNA(val)  (cytosol)